One subsystem of AGORA 1.03 Actinomyces urogenitalis DSM 15434, a genome-scale metabolic model of Actinomyces urogenitalis DSM 15434: 8 reactions and 8 genes.

1. Erythrose 4-phosphate dehydrogenase, EC 1.2.1.72
   D-Erythrose 4-phosphate + H2O + NAD+ <=> 4-Phospho-D-erythronate + 2 H+ + NADH  (cytosol)
   Genes: 525246.3.peg.1742

2. Erythronate 4-phosphate (4per) dehydrogenase, EC 1.1.1.290
   4-Phospho-D-erythronate + NAD+ <=> H+ + NADH + 2-Oxo-3-hydroxy-4-phosphobutanoate  (cytosol)
   Genes: 525246.3.peg.195 or 525246.3.peg.208

3. O-Phospho-4-hydroxy-L-threonine:2-oxoglutarate aminotransferase, EC 2.6.1.52
   L-glutamate(1-) + 2-Oxo-3-hydroxy-4-phosphobutanoate <=> 2-Oxoglutarate + O-Phospho-4-hydroxy-L-threonine  (cytosol)
   Genes: 525246.3.peg.207

4. 4-Hydroxy-L-threonine synthase, EC 4.2.3, 4.2.3.1
   H2O + O-Phospho-4-hydroxy-L-threonine => 4-Hydroxy-L-threonine + phosphate  (cytosol)
   Genes: g.1979.peg.869

5. Pyridoxine biosynthesis glutamine amidotransferase
   Glyceraldehyde 3-phosphate + L-glutamine + D-ribulose 5-phosphate(2-) => L-glutamate(1-) + 3 H2O + H+ + phosphate + Pyridoxal 5-phosphate  (cytosol)
   Genes: 525246.3.peg.1930

6. Pyridoxamine Kinase, EC 2.7.1.35
   ATP + Pyridoxamine => ADP + H+ + Pyridoxamine 5-phosphate  (cytosol)
   Genes: g.1979.peg.331

7. Pyridoxal Kinase, EC 2.7.1.35
   ATP + Pyridoxal => ADP + H+ + Pyridoxal 5-phosphate  (cytosol)
   Genes: 525246.3.peg.232

8. Pyridoxine Kinase, EC 2.7.1.35
   ATP + Pyridoxine => ADP + H+ + Pyridoxine 5-phosphate  (cytosol)
   Genes: g.1979.peg.331

Genes: g.1979.peg.869, 525246.3.peg.1742, 525246.3.peg.207, 525246.3.peg.195, 525246.3.peg.208, 525246.3.peg.1930, g.1979.peg.331, 525246.3.peg.232

Subsystem: Vitamin B6 metabolism